Carbon metabolism - Clostridium botulinum A2
KEGG pathway cby01200
Organism: Clostridium botulinum A2 (Prokaryotes > Bacteria > Clostridia > Clostridium)
Projected from a reference pathway through KEGG orthologs, so not all of it need apply to this organism.
Class: Pathway map

Carbon metabolism is the most basic aspect of life. This map presents an overall view of central carbon metabolism, where the number of carbons is shown for each compound denoted by a circle, excluding a cofactor (CoA, CoM, THF, or THMPT) that is replaced by an asterisk. The map contains carbon utilization pathways of glycolysis (map00010), pentose phosphate pathway (map00030), and citrate cycle (map00020), and six known carbon fixation pathways (map00710 and map00720) as well as some pathways of methane metabolism (map00680). The six carbon fixation pathways are: (1) reductive pentose phosphate cycle (Calvin cycle) in plants and cyanobacteria that perform oxygenic photosynthesis, (2) reductive citrate cycle in photosynthetic green sulfur bacteria and some chemolithoautotrophs, (3) 3-hydroxypropionate bi-cycle in photosynthetic green nonsulfur bacteria, two variants of 4-hydroxybutyrate pathways in Crenarchaeota called (4) hydroxypropionate-hydroxybutyrate cycle and (5) dicarboxylate-hydroxybutyrate cycle, and (6) reductive acetyl-CoA pathway in methanogenic bacteria.

Glycolysis (Embden-Meyerhof pathway), glucose => pyruvate (module M00001, complete in this genome):
(1) alpha-D-Glucose => alpha-D-Glucose 6-phosphate. ATP + alpha-D-Glucose <=> ADP + alpha-D-Glucose 6-phosphate (R01786, EC 2.7.1.2). Catalysed by glucokinase: CLM_1845.
(2) alpha-D-Glucose 6-phosphate <=> D-Fructose 6-phosphate (R13199, EC 5.3.1.9). Catalysed by glucose-6-phosphate isomerase: pgi (CLM_3712).
(3) D-Fructose 6-phosphate => D-Fructose 1,6-bisphosphate. ATP + D-Fructose 6-phosphate <=> ADP + D-Fructose 1,6-bisphosphate (R00756, EC 2.7.1.11). Catalysed by 6-phosphofructokinase 1: pfkA (CLM_3835).
(4) D-Fructose 1,6-bisphosphate <=> Glycerone phosphate + D-Glyceraldehyde 3-phosphate (R01068, EC 4.1.2.13). Catalysed by fructose-bisphosphate aldolase, class II: fba (CLM_0242).
(5) Glycerone phosphate <=> D-Glyceraldehyde 3-phosphate. D-Glyceraldehyde 3-phosphate <=> Glycerone phosphate (R01015, EC 5.3.1.1). Catalysed by triosephosphate isomerase (TIM): tpiA (CLM_0278).
(6) D-Glyceraldehyde 3-phosphate <=> 3-Phospho-D-glyceroyl phosphate. D-Glyceraldehyde 3-phosphate + Orthophosphate + NAD+ <=> 3-Phospho-D-glyceroyl phosphate + NADH + H+ (R01061, EC 1.2.1.12, 1.2.1.59). Catalysed by glyceraldehyde 3-phosphate dehydrogenase (phosphorylating): gap (CLM_0276); glyceraldehyde-3-phosphate dehydrogenase (NAD(P)+) (phosphorylating): gap (CLM_1253). Alternatively: D-Glyceraldehyde 3-phosphate + Orthophosphate + NADP+ <=> 3-Phospho-D-glyceroyl phosphate + NADPH + H+ (R01063, EC 1.2.1.59). Catalysed by glyceraldehyde-3-phosphate dehydrogenase (NAD(P)+) (phosphorylating): gap.
(7) 3-Phospho-D-glyceroyl phosphate <=> 3-Phospho-D-glycerate. ATP + 3-Phospho-D-glycerate <=> ADP + 3-Phospho-D-glyceroyl phosphate (R01512, EC 2.7.2.3). Catalysed by phosphoglycerate kinase: pgk (CLM_0277).
(8) 3-Phospho-D-glycerate <=> 2-Phospho-D-glycerate. 2-Phospho-D-glycerate <=> 3-Phospho-D-glycerate (R01518, EC 5.4.2.12). Catalysed by 2,3-bisphosphoglycerate-independent phosphoglycerate mutase: gpmI (CLM_0279).
(9) 2-Phospho-D-glycerate <=> Phosphoenolpyruvate. 2-Phospho-D-glycerate <=> Phosphoenolpyruvate + H2O (R00658, EC 4.2.1.11). Catalysed by enolase 1/2/3: eno (CLM_0280).
(10) Phosphoenolpyruvate => Pyruvate. ATP + Pyruvate <=> ADP + Phosphoenolpyruvate (R00200, EC 2.7.1.40). Catalysed by pyruvate kinase: pykA (CLM_3834).

Pentose phosphate pathway, non-oxidative phase, fructose-6P => ribose-5P (module M00007, complete in this genome):
(1) D-Fructose 6-phosphate + D-Glyceraldehyde 3-phosphate <=> D-Erythrose 4-phosphate + D-Xylulose 5-phosphate (R01067, EC 2.2.1.1). Catalysed by transketolase: CLM_3856, CLM_3857.
(2) D-Erythrose 4-phosphate + D-Fructose 6-phosphate <=> Sedoheptulose 7-phosphate + D-Glyceraldehyde 3-phosphate. Sedoheptulose 7-phosphate + D-Glyceraldehyde 3-phosphate <=> D-Erythrose 4-phosphate + D-Fructose 6-phosphate (R08575, EC 2.2.1.2). Catalysed by transaldolase: CLM_1452, CLM_2365.
(3) Sedoheptulose 7-phosphate + D-Glyceraldehyde 3-phosphate <=> D-Ribose 5-phosphate + D-Xylulose 5-phosphate (R01641, EC 2.2.1.1). Catalysed by transketolase: CLM_3856, CLM_3857.
(4) D-Xylulose 5-phosphate <=> D-Ribulose 5-phosphate. D-Ribulose 5-phosphate <=> D-Xylulose 5-phosphate (R01529, EC 5.1.3.1). Catalysed by ribulose-phosphate 3-epimerase: rpe (CLM_2802).
(5) D-Ribulose 5-phosphate <=> D-Ribose 5-phosphate. D-Ribose 5-phosphate <=> D-Ribulose 5-phosphate (R01056, EC 5.3.1.6). Catalysed by ribose 5-phosphate isomerase B: rpiB (CLM_0187).

Glycine cleavage system (module M00621, complete in this genome):
(1) Glycine + Lipoylprotein <=> [Protein]-S8-aminomethyldihydrolipoyllysine + CO2 (R03425, EC 1.4.4.2). Catalysed by glycine cleavage system P protein (glycine dehydrogenase) subunit 1: gcvPA (CLM_0817); glycine cleavage system P protein (glycine dehydrogenase) subunit 2: gcvPB (CLM_0818).
(2) [Protein]-S8-aminomethyldihydrolipoyllysine + Tetrahydrofolate <=> Dihydrolipoylprotein + 5,10-Methylenetetrahydrofolate + Ammonia (R04125, EC 2.1.2.10). Catalysed by glycine cleavage system T protein (aminomethyltransferase): gcvT (CLM_0815).
(3) Dihydrolipoylprotein => Lipoylprotein. Dihydrolipoylprotein + NAD+ <=> Lipoylprotein + NADH + H+ (R03815, EC 1.8.1.4). Catalysed by dihydrolipoyl dehydrogenase: lpdA (CLM_0819), acoL (CLM_1875).
(4) From the substrate of step 2: Glycine + Tetrahydrofolate => Ammonia + 5,10-Methylenetetrahydrofolate. Glycine + Tetrahydrofolate + NAD+ <=> 5,10-Methylenetetrahydrofolate + Ammonia + CO2 + NADH + H+ (R01221, EC 1.4.1.27). Catalysed by glycine cleavage system P protein (glycine dehydrogenase) subunit 1: gcvPA; glycine cleavage system P protein (glycine dehydrogenase) subunit 2: gcvPB; dihydrolipoyl dehydrogenase: lpdA, acoL; glycine cleavage system T protein (aminomethyltransferase): gcvT; glycine cleavage system H protein: gcvH (CLM_0816).

Citrate cycle, first carbon oxidation, oxaloacetate => 2-oxoglutarate (module M00010, complete in this genome):
(1) Oxaloacetate + Acetyl-CoA <=> Citrate. Citrate + CoA <=> Acetyl-CoA + H2O + Oxaloacetate (R00351, EC 2.3.3.3). Catalysed by citrate (Re)-synthase: CLM_0496.
(2) Citrate => Isocitrate. Citrate <=> cis-Aconitate + H2O (R01325, EC 4.2.1.3). Catalysed by aconitate hydratase: CLM_0497. Then: Isocitrate <=> cis-Aconitate + H2O (R01900, EC 4.2.1.3). Catalysed by aconitate hydratase: CLM_0497. Alternatively: Citrate <=> Isocitrate (R01324, EC 4.2.1.3). Catalysed by aconitate hydratase: CLM_0497.
(3) Isocitrate <=> 2-Oxoglutarate. Isocitrate + NAD+ <=> 2-Oxoglutarate + CO2 + NADH + H+ (R00709, EC 1.1.1.41). Catalysed by isocitrate dehydrogenase (NAD+): CLM_0498.

Pyruvate oxidation, pyruvate => acetyl-CoA (module M00307, complete in this genome):
(1) Pyruvate + Thiamin diphosphate => 2-(alpha-Hydroxyethyl)thiamine diphosphate. Reaction R00014. No gene is listed for this step.
(2) 2-(alpha-Hydroxyethyl)thiamine diphosphate + Enzyme N6-(lipoyl)lysine => [Dihydrolipoyllysine-residue acetyltransferase] S-acetyldihydrolipoyllysine + Thiamin diphosphate. Reaction R03270. No gene is listed for this step.
(3) [Dihydrolipoyllysine-residue acetyltransferase] S-acetyldihydrolipoyllysine => Acetyl-CoA + Enzyme N6-(dihydrolipoyl)lysine. Acetyl-CoA + Enzyme N6-(dihydrolipoyl)lysine <=> CoA + [Dihydrolipoyllysine-residue acetyltransferase] S-acetyldihydrolipoyllysine (R02569, EC 2.3.1.12). Catalysed by pyruvate dehydrogenase E2 component (dihydrolipoyllysine-residue acetyltransferase): acoC (CLM_1874).
* Alternative to steps 1-3: Pyruvate => Acetyl-CoA. Pyruvate + CoA + NAD+ <=> Acetyl-CoA + CO2 + NADH + H+ (R00209, EC 1.2.1.104). Catalysed by dihydrolipoyl dehydrogenase: lpdA, acoL; pyruvate dehydrogenase E2 component (dihydrolipoyllysine-residue acetyltransferase): acoC. Alternatively: 2 Reduced ferredoxin + Acetyl-CoA + CO2 + 2 H+ <=> 2 Oxidized ferredoxin + Pyruvate + CoA (R01196, EC 1.2.7.1, 1.2.7.11). Catalysed by 2-oxoglutarate/2-oxoacid ferredoxin oxidoreductase subunit alpha: CLM_3889; 2-oxoglutarate/2-oxoacid ferredoxin oxidoreductase subunit beta: CLM_3888; pyruvate-ferredoxin/flavodoxin oxidoreductase: CLM_1345, CLM_3126. Alternatively: Pyruvate + CoA + Oxidized flavodoxin <=> Acetyl-CoA + CO2 + Reduced flavodoxin (R10866, EC 1.2.8.1). Catalysed by pyruvate-ferredoxin/flavodoxin oxidoreductase: CLM_1345, CLM_3126.
(4) Enzyme N6-(dihydrolipoyl)lysine => Enzyme N6-(lipoyl)lysine. Enzyme N6-(dihydrolipoyl)lysine + NAD+ <=> Enzyme N6-(lipoyl)lysine + NADH + H+ (R07618, EC 1.8.1.4). Catalysed by dihydrolipoyl dehydrogenase: lpdA, acoL.

Cysteine biosynthesis, serine => cysteine (module M00021, complete in this genome):
(1) L-Serine => O-Acetyl-L-serine. L-Serine + Acetyl-CoA <=> O-Acetyl-L-serine + CoA (R00586, EC 2.3.1.30). Catalysed by serine O-acetyltransferase: cysE (CLM_0256).
(2) O-Acetyl-L-serine + Hydrogen sulfide => L-Cysteine. O-Acetyl-L-serine + Hydrogen sulfide <=> L-Cysteine + Acetate (R00897, EC 2.5.1.47). Catalysed by cysteine synthase: cysK (CLM_0255), CLM_0866, cysK (CLM_1330).

Phosphate acetyltransferase-acetate kinase pathway, acetyl-CoA => acetate (module M00579, complete in this genome):
(1) Acetyl-CoA <=> Acetyl phosphate. Acetyl-CoA + Orthophosphate <=> CoA + Acetyl phosphate (R00230, EC 2.3.1.8). Catalysed by phosphate acetyltransferase: pta (CLM_2754); putative phosphotransacetylase: CLM_2315.
(2) Acetyl phosphate <=> Acetate. ATP + Acetate <=> ADP + Acetyl phosphate (R00315, EC 2.7.2.1). Catalysed by acetate kinase: ackA (CLM_2753).

Reductive pentose phosphate cycle (Calvin cycle) (module M00165, partly present):
(1) CO2 + D-Ribulose 1,5-bisphosphate => 3-Phospho-D-glycerate. Reaction R00024. No gene is listed for this step.
(2) 3-Phospho-D-glycerate <=> 3-Phospho-D-glyceroyl phosphate. Reaction R01512 (pgk), as in step 7 of module M00001.
(3) 3-Phospho-D-glyceroyl phosphate <=> D-Glyceraldehyde 3-phosphate. Reaction R01061 (gap), as in step 6 of module M00001. Alternatively: Reaction R01063 (gap), as in step 6 of module M00001.
(4) D-Glyceraldehyde 3-phosphate <=> Glycerone phosphate. Reaction R01015 (tpiA), as in step 5 of module M00001.
(5) D-Glyceraldehyde 3-phosphate + Glycerone phosphate <=> D-Fructose 1,6-bisphosphate. Reaction R01068 (fba), as in step 4 of module M00001.
(6) D-Fructose 1,6-bisphosphate => D-Fructose 6-phosphate. D-Fructose 1,6-bisphosphate + H2O <=> D-Fructose 6-phosphate + Orthophosphate (R00762, EC 3.1.3.11). Catalysed by fructose-1,6-bisphosphatase II: glpX (CLM_2979).
(7) D-Fructose 6-phosphate + D-Glyceraldehyde 3-phosphate <=> D-Erythrose 4-phosphate + D-Xylulose 5-phosphate. Reaction R01067 (CLM_3856, CLM_3857), as in step 1 of module M00007.
(8) D-Erythrose 4-phosphate + Glycerone phosphate => Sedoheptulose 1,7-bisphosphate. Sedoheptulose 1,7-bisphosphate <=> Glycerone phosphate + D-Erythrose 4-phosphate (R01829, EC 4.1.2.13). Catalysed by fructose-bisphosphate aldolase, class II: fba.
(9) From the product of step 7: D-Erythrose 4-phosphate + D-Fructose 6-phosphate <=> Sedoheptulose 7-phosphate + D-Glyceraldehyde 3-phosphate. Reaction R08575 (CLM_1452, CLM_2365), as in step 2 of module M00007.
(10) From the product of step 8: Sedoheptulose 1,7-bisphosphate => Sedoheptulose 7-phosphate. Reaction R01845. No gene is listed for this step.
(11) Sedoheptulose 7-phosphate + D-Glyceraldehyde 3-phosphate <=> D-Ribose 5-phosphate + D-Xylulose 5-phosphate. Reaction R01641 (CLM_3856, CLM_3857), as in step 3 of module M00007.
(12) D-Ribose 5-phosphate <=> D-Ribulose 5-phosphate. Reaction R01056 (rpiB), as in step 5 of module M00007.
(13) From the product of step 11: D-Xylulose 5-phosphate <=> D-Ribulose 5-phosphate. Reaction R01529 (rpe), as in step 4 of module M00007.
(14) D-Ribulose 5-phosphate => D-Ribulose 1,5-bisphosphate. Reaction R01523. No gene is listed for this step.

Reductive acetyl-CoA pathway (Wood-Ljungdahl pathway) (module M00377, partly present):
(1) CO2 <=> CO. CO + H2O + 2 Oxidized ferredoxin <=> CO2 + 2 Reduced ferredoxin + 2 H+ (R07157, EC 1.2.7.4). Catalysed by anaerobic carbon-monoxide dehydrogenase iron sulfur subunit: CLM_1507; anaerobic carbon-monoxide dehydrogenase catalytic subunit: CLM_1506, CLM_2421.
(2) From the substrate of step 1: CO2 => Formate. Reaction R00134 or R12754. No gene is listed for this step.
(3) Formate + Tetrahydrofolate => 10-Formyltetrahydrofolate. Tetrahydrofolate + Formate + ATP <=> ADP + Orthophosphate + 10-Formyltetrahydrofolate (R00943, EC 6.3.4.3). Catalysed by formate--tetrahydrofolate ligase: fhs (CLM_4009).
(4) 10-Formyltetrahydrofolate => 5,10-Methenyltetrahydrofolate. 5,10-Methenyltetrahydrofolate + H2O <=> 10-Formyltetrahydrofolate + H+ (R01655, EC 3.5.4.9). Catalysed by methylenetetrahydrofolate dehydrogenase (NADP+) / methenyltetrahydrofolate cyclohydrolase: folD (CLM_1323); methenyltetrahydrofolate cyclohydrolase: CLM_1322.
(5) 5,10-Methenyltetrahydrofolate => 5,10-Methylenetetrahydrofolate. 5,10-Methylenetetrahydrofolate + NADP+ <=> 5,10-Methenyltetrahydrofolate + NADPH (R01220, EC 1.5.1.5). Catalysed by methylenetetrahydrofolate dehydrogenase (NADP+) / methenyltetrahydrofolate cyclohydrolase: folD.
(6) 5,10-Methylenetetrahydrofolate => 5-Methyltetrahydrofolate. 5-Methyltetrahydrofolate + NAD+ <=> 5,10-Methylenetetrahydrofolate + NADH + H+ (R07168, EC 1.5.1.54). Catalysed by methylenetetrahydrofolate reductase (NADH): metF (CLM_1863).
(7) CO + 5-Methyltetrahydrofolate => Tetrahydrofolate + Acetyl-CoA. Reaction R02289 then R08433 or R10243. No gene is listed for this step.

Semi-phosphorylative Entner-Doudoroff pathway, gluconate => glycerate-3P (module M00308, partly present):
(1) D-Gluconic acid => 2-Dehydro-3-deoxy-D-gluconate. Reaction R01538. No gene is listed for this step.
(2) 2-Dehydro-3-deoxy-D-gluconate => 2-Dehydro-3-deoxy-6-phospho-D-gluconate. ATP + 2-Dehydro-3-deoxy-D-gluconate <=> ADP + 2-Dehydro-3-deoxy-6-phospho-D-gluconate (R01541, EC 2.7.1.45). Catalysed by 2-dehydro-3-deoxygluconokinase: CLM_0351.
(3) 2-Dehydro-3-deoxy-6-phospho-D-gluconate <=> D-Glyceraldehyde 3-phosphate + Pyruvate (R05605, EC 4.1.2.14). Catalysed by 2-dehydro-3-deoxyphosphogluconate aldolase / (4S)-4-hydroxy-2-oxoglutarate aldolase: eda (CLM_0350).
(4) D-Glyceraldehyde 3-phosphate <=> 3-Phospho-D-glyceroyl phosphate. Reaction R01061 (gap), as in step 6 of module M00001. Alternatively: Reaction R01063 (gap), as in step 6 of module M00001.
(5) 3-Phospho-D-glyceroyl phosphate <=> 3-Phospho-D-glycerate. Reaction R01512 (pgk), as in step 7 of module M00001.

Further reactions:
* Acetyl-CoA => Malonyl-CoA. ATP + Acetyl-CoA + HCO3- <=> ADP + Orthophosphate + Malonyl-CoA (R00742, EC 6.4.1.2). Catalysed by acetyl-CoA carboxylase, biotin carboxylase subunit: accC (CLM_4088); acetyl-CoA carboxylase carboxyl transferase subunit alpha: accA (CLM_4086); acetyl-CoA carboxylase carboxyl transferase subunit beta: accD (CLM_4087); acetyl-CoA carboxylase biotin carboxyl carrier protein: accB (CLM_4090).
* Fumarate <=> (S)-Malate. (S)-Malate <=> Fumarate + H2O (R01082, EC 4.2.1.2). Catalysed by fumarate hydratase subunit alpha: CLM_3909; fumarate hydratase subunit beta: CLM_3908.
* Crotonoyl-CoA <=> (S)-3-Hydroxybutanoyl-CoA. (S)-3-Hydroxybutanoyl-CoA <=> Crotonoyl-CoA + H2O (R03026, EC 4.2.1.150). Catalysed by short-chain-enoyl-CoA hydratase: crt (CLM_3614).
* Acetoacetyl-CoA <=> Acetyl-CoA. 2 Acetyl-CoA <=> CoA + Acetoacetyl-CoA (R00238, EC 2.3.1.9). Catalysed by acetyl-CoA C-acetyltransferase: CLM_3612.
* Pyruvate => Phosphoenolpyruvate. ATP + Pyruvate + Orthophosphate <=> AMP + Phosphoenolpyruvate + Diphosphate (R00206, EC 2.7.9.1). Catalysed by pyruvate, orthophosphate dikinase: ppdK (CLM_3336).
* Pyruvate => Oxaloacetate. ATP + Pyruvate + HCO3- <=> ADP + Orthophosphate + Oxaloacetate (R00344, EC 6.4.1.1). Catalysed by pyruvate carboxylase: pyc (CLM_3746).
* Succinyl-CoA <=> 2-Oxoglutarate. 2 Reduced ferredoxin + Succinyl-CoA + CO2 + 2 H+ <=> 2 Oxidized ferredoxin + 2-Oxoglutarate + CoA (R01197, EC 1.2.7.11, 1.2.7.3). Catalysed by 2-oxoglutarate/2-oxoacid ferredoxin oxidoreductase subunit alpha: CLM_3889; 2-oxoglutarate/2-oxoacid ferredoxin oxidoreductase subunit beta: CLM_3888; 2-oxoglutarate ferredoxin oxidoreductase subunit delta: CLM_3890; 2-oxoglutarate ferredoxin oxidoreductase subunit gamma: CLM_3887.
* Glycine => L-Serine. 5,10-Methylenetetrahydrofolate + Glycine + H2O <=> Tetrahydrofolate + L-Serine (R00945, EC 2.1.2.1). Catalysed by glycine hydroxymethyltransferase: glyA (CLM_2902).
* (S)-Malate <=> Pyruvate. (S)-Malate + NAD+ <=> Pyruvate + CO2 + NADH + H+ (R00214, EC 1.1.1.38). Catalysed by malate dehydrogenase (oxaloacetate-decarboxylating): CLM_0260.
* CO2 <=> Formylmethanofuran. Formylmethanofuran + 2 Oxidized ferredoxin + H2O <=> Methanofuran + 2 Reduced ferredoxin + CO2 + 2 H+ (R03015, EC 1.2.7.12). Catalysed by formylmethanofuran dehydrogenase subunit E: CLM_1911.
* Propanoyl-CoA => Propenoyl-CoA. Electron-transferring flavoprotein + Propanoyl-CoA <=> Reduced electron-transferring flavoprotein + Propenoyl-CoA (R04432, EC 1.3.8.1). Catalysed by butyryl-CoA dehydrogenase: bcd (CLM_3611).
* Dimethylamine => 2-(Methylthio)ethanesulfonate. Dimethylamine + Coenzyme M <=> 2-(Methylthio)ethanesulfonate + Methylamine (R09999, EC 2.1.1.247, 2.1.1.249). Catalysed by dimethylamine corrinoid protein: mtbC (CLM_1732).
* Glycerone => Glycerone phosphate. ATP + Glycerone <=> ADP + Glycerone phosphate (R01011, EC 2.7.1.29). Catalysed by triose/dihydroxyacetone kinase / FAD-AMP lyase (cyclizing): dhaKL (CLM_1131).
* 3-Phospho-D-glycerate => 3-Phosphonooxypyruvate. 3-Phospho-D-glycerate + NAD+ <=> 3-Phosphonooxypyruvate + NADH + H+ (R01513, EC 1.1.1.95). Catalysed by D-3-phosphoglycerate dehydrogenase / 2-oxoglutarate reductase: CLM_1283.
* D-Ribose 5-phosphate <=> 5-Phospho-alpha-D-ribose 1-diphosphate. ATP + D-Ribose 5-phosphate <=> AMP + 5-Phospho-alpha-D-ribose 1-diphosphate (R01049, EC 2.7.6.1). Catalysed by ribose-phosphate pyrophosphokinase: prsA (CLM_4036).
* D-Glyceraldehyde => D-Glycerate. D-Glyceraldehyde + H2O + Oxidized ferredoxin <=> D-Glycerate + H+ + Reduced ferredoxin (R08571, EC 1.2.7.5). Catalysed by aldehyde:ferredoxin oxidoreductase: aor (CLM_2153).
* Butanoyl-CoA => Crotonoyl-CoA. Butanoyl-CoA + FAD <=> FADH2 + Crotonoyl-CoA (R01175, EC 1.3.8.1). Catalysed by butyryl-CoA dehydrogenase: bcd.
* (S)-3-Hydroxybutanoyl-CoA <=> Acetoacetyl-CoA. (S)-3-Hydroxybutanoyl-CoA + NADP+ <=> Acetoacetyl-CoA + NADPH + H+ (R01976, EC 1.1.1.157). Catalysed by 3-hydroxybutyryl-CoA dehydrogenase: hbd (CLM_3613).
* D-Glyceraldehyde 3-phosphate => 3-Phospho-D-glycerate. D-Glyceraldehyde 3-phosphate + NADP+ + H2O <=> 3-Phospho-D-glycerate + NADPH + H+ (R01058, EC 1.2.1.9). Catalysed by glyceraldehyde-3-phosphate dehydrogenase (NADP+): CLM_1411.
* 2-Oxoglutarate => Succinyl-CoA. 2-Oxoglutarate + CoA + NAD+ <=> Succinyl-CoA + CO2 + NADH + H+ (R08549, EC 1.2.1.105). Catalysed by dihydrolipoyl dehydrogenase: lpdA, acoL.
* alpha-D-Glucose 6-phosphate <=> beta-D-Fructose 6-phosphate (R02740, EC 5.3.1.9). Catalysed by glucose-6-phosphate isomerase: pgi.
* L-Serine => Ammonia + Pyruvate. L-Serine <=> Pyruvate + Ammonia (R00220, EC 4.3.1.17, 4.3.1.19). Catalysed by L-serine dehydratase: sdhB (CLM_1369), sdhA (CLM_1370); threonine dehydratase: ilvA (CLM_3973).
* Ammonia => Carbamoyl phosphate. ATP + Ammonia + HCO3- <=> ADP + Carbamoyl phosphate + H2O (R00150, EC 2.7.2.2). Catalysed by carbamate kinase: arcC (CLM_2901).
* Formylmethanofuran => Formate. Formylmethanofuran + H2O <=> Formate + Methanofuran (R08060, EC 1.2.7.12). Catalysed by formylmethanofuran dehydrogenase subunit E: CLM_1911.

Modules complete in this genome:
* Cysteine biosynthesis, serine => cysteine (M00021)
* Citrate cycle, first carbon oxidation, oxaloacetate => 2-oxoglutarate (M00010)
* Glycolysis, core module involving three-carbon compounds (M00002)
* PRPP biosynthesis, ribose-5P => PRPP (M00005)
* Glycolysis (Embden-Meyerhof pathway), glucose => pyruvate (M00001)
* Pentose phosphate pathway, non-oxidative phase, fructose-6P => ribose-5P (M00007)
* Glycine cleavage system (M00621)
* Phosphate acetyltransferase-acetate kinase pathway, acetyl-CoA => acetate (M00579)
* Pyruvate oxidation, pyruvate => acetyl-CoA (M00307)
